One subsystem of AGORA2 Pseudomonas stutzeri SLG510A3 8, a genome-scale metabolic model of Pseudomonas stutzeri SLG510A3 8, version 2.01: 51 reactions and 32 genes.
Reactions are grouped by the subsystem they have in other AGORA2 strains.

- AMP + ATP <=> 2 ADP in the cytoplasm. Adenylate Kinase (EC 2.7.4.3), encoded by Pseudomonas_stutzeri_SLG510A3_8__.RAST.CDS.2952.
- AMP + triphosphate(5-) <=> ADP + Diphosphate in the cytoplasm. adenylate kinase (Inorganic triphosphate) (EC 2.7.4.3), encoded by Pseudomonas_stutzeri_SLG510A3_8__.RAST.CDS.2952.
- ATP => 3,5-cyclic AMP(1-) + Diphosphate in the cytoplasm. Adenylate Cyclase (EC 4.6.1.1), encoded by Pseudomonas_stutzeri_SLG510A3_8__.RAST.CDS.3192 or Pseudomonas_stutzeri_SLG510A3_8__.RAST.CDS.3778 or Pseudomonas_stutzeri_SLG510A3_8__.RAST.CDS.318 or Pseudomonas_stutzeri_SLG510A3_8__.RAST.CDS.577 or Pseudomonas_stutzeri_SLG510A3_8__.RAST.CDS.1725 or Pseudomonas_stutzeri_SLG510A3_8__.RAST.CDS.1725 or Pseudomonas_stutzeri_SLG510A3_8__.RAST.CDS.3192 or Pseudomonas_stutzeri_SLG510A3_8__.RAST.CDS.3778 or Pseudomonas_stutzeri_SLG510A3_8__.RAST.CDS.318 or Pseudomonas_stutzeri_SLG510A3_8__.RAST.CDS.577.
- ADPribose + H2O => AMP + 2 H+ + alpha-D-Ribose 5-phosphate in the cytoplasm. ADPribose Diphosphatase (EC 3.6.1.13), encoded by Pseudomonas_stutzeri_SLG510A3_8__.RAST.CDS.3946.
- L-aspartate + GTP + IMP => N6-(1,2-Dicarboxyethyl)-AMP + GDP + 2 H+ + phosphate in the cytoplasm. Adenylosuccinate Synthase (EC 6.3.4.4), encoded by Pseudomonas_stutzeri_SLG510A3_8__.RAST.CDS.3788.
- AMP + H2O => Adenine + alpha-D-Ribose 5-phosphate in the cytoplasm. AMP nucleosidase (EC 3.2.2.4), encoded by Pseudomonas_stutzeri_SLG510A3_8__.RAST.CDS.3879.
- P(1),P(4)-bis(5-adenosyl) tetraphosphate(4-) + H2O => 2 ADP + 2 H+ in the cytoplasm. Ap4A hydrolase (EC 3.6.1.41), encoded by Pseudomonas_stutzeri_SLG510A3_8__.RAST.CDS.665.
- H2O + adenosine 3,5-bismonophosphate(4-) => AMP + phosphate in the cytoplasm. 3, 5-Bisphosphate Nucleotidase (EC 3.1.3.7, 3.1.3.97), encoded by Pseudomonas_stutzeri_SLG510A3_8__.RAST.CDS.375.
- ATP + CMP <=> ADP + CDP in the cytoplasm. Cytidylate Kinase (CMP) (EC 2.7.4.14, 2.7.4.25), encoded by Pseudomonas_stutzeri_SLG510A3_8__.RAST.CDS.2064.
- ATP + CDP <=> ADP + CTP in the cytoplasm. Nucleoside-Diphosphate Kinase (ATP:CDP) (EC 2.7.4.6), encoded by Pseudomonas_stutzeri_SLG510A3_8__.RAST.CDS.3264.
- CTP + H2O + H+ => Ammonium + UTP in the cytoplasm. dCTP deaminase (EC 3.5.4.13), encoded by Pseudomonas_stutzeri_SLG510A3_8__.RAST.CDS.1259.
- ATP + Ammonium + UTP => ADP + CTP + 2 H+ + phosphate in the cytoplasm. CTP Synthase (NH3) (EC 6.3.4.2), encoded by Pseudomonas_stutzeri_SLG510A3_8__.RAST.CDS.1491.
- CTP + Reduced thioredoxin => dCTP + H2O + Oxidized thioredoxin in the cytoplasm. ribonucleoside-triphosphate reductase (CTP) (EC 1.17.4.2), encoded by Pseudomonas_stutzeri_SLG510A3_8__.RAST.CDS.3625.
- dCTP + H2O + H+ => dUTP + Ammonium in the cytoplasm. dCTP deaminase (EC 3.5.4.13), encoded by Pseudomonas_stutzeri_SLG510A3_8__.RAST.CDS.1259.
- ATP + dUDP <=> ADP + dUTP in the cytoplasm. Nucleoside-Diphosphate Kinase (ATP:dUDP) (EC 2.7.4.6), encoded by Pseudomonas_stutzeri_SLG510A3_8__.RAST.CDS.3264.
- ATP + dCDP <=> ADP + dCTP in the cytoplasm. Nucleoside-Diphosphate Kinase (ATP:dCDP) (EC 2.7.4.6), encoded by Pseudomonas_stutzeri_SLG510A3_8__.RAST.CDS.3264.
- ATP + UDP <=> ADP + UTP in the cytoplasm. Nucleoside-Diphosphate Kinase (ATP:UDP) (EC 2.7.4.6), encoded by Pseudomonas_stutzeri_SLG510A3_8__.RAST.CDS.3264.
- Reduced thioredoxin + UTP => dUTP + H2O + Oxidized thioredoxin in the cytoplasm. ribonucleoside-triphosphate reductase (UTP) (EC 1.17.4.2), encoded by Pseudomonas_stutzeri_SLG510A3_8__.RAST.CDS.3625.
- CDP + Reduced thioredoxin => dCDP + H2O + Oxidized thioredoxin in the cytoplasm. Ribonucleoside-Diphosphate Reductase (CDP) (EC 1.17.4.1), encoded by Pseudomonas_stutzeri_SLG510A3_8__.RAST.CDS.2781 or Pseudomonas_stutzeri_SLG510A3_8__.RAST.CDS.2780.
- ATP + dCMP <=> ADP + dCDP in the cytoplasm. Cytidylate Kinase (dCMP) (EC 2.7.4.13, 2.7.4.14, 2.7.4.25), encoded by Pseudomonas_stutzeri_SLG510A3_8__.RAST.CDS.2064.
- ATP + dGMP <=> ADP + dGDP in the cytoplasm. Deoxyguanylate Kinase (dGMP:ATP) (EC 2.7.4.12, 2.7.4.13, 2.7.4.8), encoded by Pseudomonas_stutzeri_SLG510A3_8__.RAST.CDS.519 or Pseudomonas_stutzeri_SLG510A3_8__.RAST.CDS.4324.
- ATP + dGDP <=> ADP + dGTP in the cytoplasm. Nucleoside-Diphosphate Kinase (ATP:dGDP) (EC 2.7.4.6), encoded by Pseudomonas_stutzeri_SLG510A3_8__.RAST.CDS.3264.
- H2O + Hypoxanthine + NAD+ => H+ + NADH + Xanthine in the cytoplasm. hypoxanthine dehydrogenase (EC 1.17.1.4), encoded by Pseudomonas_stutzeri_SLG510A3_8__.RAST.CDS.912 or Pseudomonas_stutzeri_SLG510A3_8__.RAST.CDS.3313 or Pseudomonas_stutzeri_SLG510A3_8__.RAST.CDS.3312 or Pseudomonas_stutzeri_SLG510A3_8__.RAST.CDS.3312.
- H2O + IMP + NAD+ => H+ + NADH + Xanthosine 5-phosphate in the cytoplasm. IMP Dehydrogenase (EC 1.1.1.205), encoded by Pseudomonas_stutzeri_SLG510A3_8__.RAST.CDS.3234.
- ATP + L-glutamine + H2O + Xanthosine 5-phosphate => AMP + L-glutamate + GMP + 2 H+ + Diphosphate in the cytoplasm. GMP Synthase (EC 6.3.5.2), no gene assigned.
- ATP + GMP <=> ADP + GDP in the cytoplasm. Guanylate Kinase (GMP:ATP) (EC 2.7.4.8), encoded by Pseudomonas_stutzeri_SLG510A3_8__.RAST.CDS.4324 or Pseudomonas_stutzeri_SLG510A3_8__.RAST.CDS.519.
- dATP + GMP <=> dADP + GDP in the cytoplasm. guanylate kinase (GMPdATP) (EC 2.7.4.8), encoded by Pseudomonas_stutzeri_SLG510A3_8__.RAST.CDS.4324 or Pseudomonas_stutzeri_SLG510A3_8__.RAST.CDS.519.
- ATP + dADP <=> ADP + dATP in the cytoplasm. Nucleoside-Diphosphate Kinase (ATP:dADP) (EC 2.7.4.6), encoded by Pseudomonas_stutzeri_SLG510A3_8__.RAST.CDS.3264.
- ATP + dAMP(2-) <=> ADP + dADP in the cytoplasm. ATP:AMP Phosphotransferase Ec:2.7.4.11, encoded by Pseudomonas_stutzeri_SLG510A3_8__.RAST.CDS.2952.
- GMP + H2O => Guanosine + phosphate in the cytoplasm. 5-Nucleotidase (GMP) (EC 3.1.3.5), encoded by Pseudomonas_stutzeri_SLG510A3_8__.RAST.CDS.4343.
- H2O + Xanthosine 5-phosphate => phosphate + xanthosine in the cytoplasm. 5-Nucleotidase (XMP) (EC 3.1.3.5), encoded by Pseudomonas_stutzeri_SLG510A3_8__.RAST.CDS.4343.
- ATP + GDP <=> ADP + GTP in the cytoplasm. Nucleoside-Diphosphate Kinase (ATP:GDP) (EC 2.7.4.6), encoded by Pseudomonas_stutzeri_SLG510A3_8__.RAST.CDS.3264.
- dAMP(2-) + H2O => 2-deoxyadenosine + phosphate in the cytoplasm. 5-Nucleotidase (dAMP) (EC 3.1.3.5, 3.1.3.89), encoded by Pseudomonas_stutzeri_SLG510A3_8__.RAST.CDS.4343.
- 2-deoxyadenosine + H2O + H+ => Deoxyinosine + Ammonium in the cytoplasm. Deoxyadenosine Deaminase (EC 3.5.4.4), encoded by Pseudomonas_stutzeri_SLG510A3_8__.RAST.CDS.3735.
- AMP + H2O => Adenosine + phosphate in the cytoplasm. 5-Nucleotidase (AMP) (EC 3.1.3.5), encoded by Pseudomonas_stutzeri_SLG510A3_8__.RAST.CDS.4343.
- Adenosine + ATP => ADP + AMP + H+ in the cytoplasm. Adenosine Kinase (EC 2.7.1.20, 2.7.1.74), no gene assigned.
- dGMP + H2O => Deoxyguanosine + phosphate in the cytoplasm. 5-Nucleotidase (dGMP) (EC 3.1.3.5, 3.1.3.89), encoded by Pseudomonas_stutzeri_SLG510A3_8__.RAST.CDS.4343.
- H2O + Guanosine 3,5-bis(diphosphate) => GDP + Diphosphate in the cytoplasm. guanosine-3,5-bis(diphosphate) 3-diphosphatase (EC 3.1.7.2), encoded by Pseudomonas_stutzeri_SLG510A3_8__.RAST.CDS.517 or Pseudomonas_stutzeri_SLG510A3_8__.RAST.CDS.2876.
- ADP + Reduced thioredoxin => dADP + H2O + Oxidized thioredoxin in the cytoplasm. Ribonucleoside-Diphosphate Reductase (ADP) (EC 1.17.4.1), encoded by Pseudomonas_stutzeri_SLG510A3_8__.RAST.CDS.2781 or Pseudomonas_stutzeri_SLG510A3_8__.RAST.CDS.2780.
- GDP + Reduced thioredoxin => dGDP + H2O + Oxidized thioredoxin in the cytoplasm. Ribonucleoside-Diphosphate Reductase (GDP) (EC 1.17.4.1), encoded by Pseudomonas_stutzeri_SLG510A3_8__.RAST.CDS.2781 or Pseudomonas_stutzeri_SLG510A3_8__.RAST.CDS.2780.
- Reduced thioredoxin + UDP => dUDP + H2O + Oxidized thioredoxin in the cytoplasm. Ribonucleoside-Diphosphate Reductase (UDP) (EC 1.17.4.1), encoded by Pseudomonas_stutzeri_SLG510A3_8__.RAST.CDS.2781 or Pseudomonas_stutzeri_SLG510A3_8__.RAST.CDS.2780.
- ATP + Reduced thioredoxin => dATP + H2O + Oxidized thioredoxin in the cytoplasm. ribonucleoside-triphosphate reductase (ATP) (EC 1.17.4.2), encoded by Pseudomonas_stutzeri_SLG510A3_8__.RAST.CDS.3625.
- GTP + Reduced thioredoxin => dGTP + H2O + Oxidized thioredoxin in the cytoplasm. ribonucleoside-triphosphate reductase (GTP) (EC 1.17.4.2), encoded by Pseudomonas_stutzeri_SLG510A3_8__.RAST.CDS.3625.
- ATP + H+ + sulfate => 5-adenylyl sulfate(2-) + Diphosphate in the cytoplasm. Sulfate Adenylyltransferase (EC 2.7.7.4), encoded by Pseudomonas_stutzeri_SLG510A3_8__.RAST.CDS.1038 or Pseudomonas_stutzeri_SLG510A3_8__.RAST.CDS.1039.
- 5-adenylyl sulfate(2-) + ATP => ADP + H+ + Phosphoadenosine phosphosulfate in the cytoplasm. Adenylyl-Sulfate Kinase (EC 2.7.1.25), encoded by Pseudomonas_stutzeri_SLG510A3_8__.RAST.CDS.1039.
- dUMP + 5,10-Methylenetetrahydrofolate => 7,8-Dihydrofolate + dTMP in the cytoplasm. Thymidylate Synthase (EC 2.1.1.45), encoded by Pseudomonas_stutzeri_SLG510A3_8__.RAST.CDS.471.
- ATP + dTMP => ADP + dTDP in the cytoplasm. DTMP Kinase (EC 2.7.4.12, 2.7.4.13, 2.7.4.9), encoded by Pseudomonas_stutzeri_SLG510A3_8__.RAST.CDS.2822.
- ATP + dTDP <=> ADP + dTTP in the cytoplasm. Nucleoside-Diphosphate Kinase (ATP:dTDP) (EC 2.7.4.6), encoded by Pseudomonas_stutzeri_SLG510A3_8__.RAST.CDS.3264.
- ATP + UMP <=> ADP + UDP in the cytoplasm. UMP Kinase (EC 2.7.4.14, 2.7.4.22, 2.7.4.4), no gene assigned.
- Cytidine + ITP(3-) => CMP + H+ + IDP(3-) in the cytoplasm. ITPcytidine 5-phosphotransferase (EC 2.7.4.14), encoded by Pseudomonas_stutzeri_SLG510A3_8__.RAST.CDS.2064.
- ATP + IDP(3-) <=> ADP + ITP(3-) in the cytoplasm. Nucleoside-Diphosphate Kinase (ATP:IDP) (EC 2.7.4.6), encoded by Pseudomonas_stutzeri_SLG510A3_8__.RAST.CDS.3264.

Genes: Pseudomonas_stutzeri_SLG510A3_8__.RAST.CDS.2952, Pseudomonas_stutzeri_SLG510A3_8__.RAST.CDS.3192, Pseudomonas_stutzeri_SLG510A3_8__.RAST.CDS.3778, Pseudomonas_stutzeri_SLG510A3_8__.RAST.CDS.318, Pseudomonas_stutzeri_SLG510A3_8__.RAST.CDS.577, Pseudomonas_stutzeri_SLG510A3_8__.RAST.CDS.1725, Pseudomonas_stutzeri_SLG510A3_8__.RAST.CDS.3946, Pseudomonas_stutzeri_SLG510A3_8__.RAST.CDS.1039, Pseudomonas_stutzeri_SLG510A3_8__.RAST.CDS.3788, Pseudomonas_stutzeri_SLG510A3_8__.RAST.CDS.3879, Pseudomonas_stutzeri_SLG510A3_8__.RAST.CDS.665, Pseudomonas_stutzeri_SLG510A3_8__.RAST.CDS.375, Pseudomonas_stutzeri_SLG510A3_8__.RAST.CDS.1491, Pseudomonas_stutzeri_SLG510A3_8__.RAST.CDS.2064, Pseudomonas_stutzeri_SLG510A3_8__.RAST.CDS.3735, Pseudomonas_stutzeri_SLG510A3_8__.RAST.CDS.1259, Pseudomonas_stutzeri_SLG510A3_8__.RAST.CDS.519, Pseudomonas_stutzeri_SLG510A3_8__.RAST.CDS.4324, Pseudomonas_stutzeri_SLG510A3_8__.RAST.CDS.2822, Pseudomonas_stutzeri_SLG510A3_8__.RAST.CDS.912, Pseudomonas_stutzeri_SLG510A3_8__.RAST.CDS.3313, Pseudomonas_stutzeri_SLG510A3_8__.RAST.CDS.3312, Pseudomonas_stutzeri_SLG510A3_8__.RAST.CDS.3234, Pseudomonas_stutzeri_SLG510A3_8__.RAST.CDS.3264, Pseudomonas_stutzeri_SLG510A3_8__.RAST.CDS.4343, Pseudomonas_stutzeri_SLG510A3_8__.RAST.CDS.517, Pseudomonas_stutzeri_SLG510A3_8__.RAST.CDS.2876, Pseudomonas_stutzeri_SLG510A3_8__.RAST.CDS.2781, Pseudomonas_stutzeri_SLG510A3_8__.RAST.CDS.2780, Pseudomonas_stutzeri_SLG510A3_8__.RAST.CDS.3625, Pseudomonas_stutzeri_SLG510A3_8__.RAST.CDS.1038, Pseudomonas_stutzeri_SLG510A3_8__.RAST.CDS.471

Subsystem: Nucleotide interconversion